One subsystem of AGORA2 Staphylococcus epidermidis NIHLM037, a genome-scale metabolic model of Staphylococcus epidermidis NIHLM037, version 2.01: 69 reactions and 49 genes.

- 2,3-cyclic UMP(1-) + H2O => 3-UMP(2-) + H+ in the cytosol. 2,3-Cyclic UMP 3-nucleotidohydrolase (EC 3.1.4.16), encoded by HMPREF9984_RS04950 or HMPREF9984_RS11160.
- 2,3-Cyclic CMP + H2O => 3-cmp + H+ in the cytosol. 2,3-Cyclic CMP 3-nucleotidohydrolase (EC 3.1.4.16), encoded by HMPREF9984_RS11160 or HMPREF9984_RS04950.
- 2,3-Cyclic AMP + H2O => 3-AMP(2-) + H+ in the cytosol. 2,3-Cyclic AMP 3-nucleotidohydrolase (EC 3.1.4.16), encoded by HMPREF9984_RS11160 or HMPREF9984_RS04950.
- 2,3-Cyclic GMP + H2O => 3-GMP + H+ in the cytosol. 2,3-Cyclic GMP 3-nucleotidohydrolase (EC 3.1.4.16), encoded by HMPREF9984_RS11160 or HMPREF9984_RS04950.
- AMP + ATP <=> 2 ADP in the cytosol. Adenylate Kinase (EC 2.7.4.3), encoded by 979210.3.2089_17.peg.
- AMP + triphosphate(5-) <=> ADP + Diphosphate in the cytosol. adenylate kinase (Inorganic triphosphate) (EC 2.7.4.3), encoded by WP_002447334.1 or HMPREF9984_RS01275.
- AMP + GTP <=> ADP + GDP in the cytosol. Adentylate Kinase (GTP) (EC 2.7.4.10, 2.7.4.4), encoded by 979210.3.2089_17.peg.
- ATP => 3,5-cyclic AMP(1-) + Diphosphate in the cytosol. Adenylate Cyclase (EC 4.6.1.1), encoded by (HMPREF9984_RS11065 or WP_002491624.1) or (WP_002491624.1 or HMPREF9984_RS11065).
- Adenosine + ATP => ADP + AMP + H+ in the cytosol. Adenosine Kinase (EC 2.7.1.20, 2.7.1.74), encoded by WP_001830774.1 or HMPREF9984_RS05680.
- ADPribose + H2O => AMP + 2 H+ + alpha-D-Ribose 5-phosphate in the cytosol. ADPribose Diphosphatase (EC 3.6.1.13), encoded by WP_002490956.1 or HMPREF9984_RS06550.
- H2O + adenosine 3,5-bismonophosphate(4-) => AMP + phosphate in the cytosol. 3, 5-Bisphosphate Nucleotidase (EC 3.1.3.7, 3.1.3.97), no gene assigned.
- ATP + Cytidine => ADP + CMP + H+ in the cytosol. ATPcytidine 5-Phosphotransferase (EC 2.7.1.213, 2.7.1.48), encoded by HMPREF9984_RS06025 or WP_002446596.1.
- Cytidine + GTP => CMP + GDP + H+ in the cytosol. cytidine kinase (GTP) (EC 2.7.1.213, 2.7.1.48), encoded by HMPREF9984_RS06025 or WP_002446596.1.
- ATP + CMP <=> ADP + CDP in the cytosol. Cytidylate Kinase (CMP) (EC 2.7.4.14, 2.7.4.25), encoded by WP_002499430.1 or HMPREF9984_RS06630.
- AMP + CTP <=> ADP + CDP in the cytosol. adenylate kinase (CTP), encoded by 979210.3.2089_17.peg.
- ATP + CDP <=> ADP + CTP in the cytosol. Nucleoside-Diphosphate Kinase (ATP:CDP) (EC 2.7.4.6), encoded by HMPREF9984_RS06670 or ndk.
- CTP + Reduced thioredoxin => dCTP + H2O + Oxidized thioredoxin in the cytosol. ribonucleoside-triphosphate reductase (CTP) (EC 1.17.4.2), encoded by HMPREF9984_RS04630.
- AMP + dCTP <=> ADP + dCDP in the cytosol. adenylate kinase (dCTP), encoded by 979210.3.2089_17.peg.
- ATP + dCMP <=> ADP + dCDP in the cytosol. Cytidylate Kinase (dCMP) (EC 2.7.4.13, 2.7.4.14, 2.7.4.25), encoded by HMPREF9984_RS06630 or WP_002499430.1.
- ATP + dCDP <=> ADP + dCTP in the cytosol. Nucleoside-Diphosphate Kinase (ATP:dCDP) (EC 2.7.4.6), encoded by HMPREF9984_RS06670 or ndk.
- CDP + Reduced thioredoxin => dCDP + H2O + Oxidized thioredoxin in the cytosol. Ribonucleoside-Diphosphate Reductase (CDP) (EC 1.17.4.1), encoded by unknown gene and HMPREF9984_RS09410 and HMPREF9984_RS09015.
- ATP + 2-deoxyadenosine => ADP + dAMP(2-) + H+ in the cytosol. Deoxyadenosine Kinase (EC 2.7.1.145, 2.7.1.74, 2.7.1.76), encoded by (HMPREF9984_RS01610 or WP_002456016.1 or HMPREF9984_RS01605) and (HMPREF9984_RS01610 or HMPREF9984_RS01605).
- ATP + dAMP(2-) <=> ADP + dADP in the cytosol. ATP:AMP Phosphotransferase Ec:2.7.4.11, encoded by WP_002447334.1 or HMPREF9984_RS01275.
- AMP + dATP <=> ADP + dADP in the cytosol. adenylate kinase (dATP), encoded by 979210.3.2089_17.peg.
- dATP + GMP <=> dADP + GDP in the cytosol. guanylate kinase (GMPdATP) (EC 2.7.4.8), encoded by WP_002446251.1 or HMPREF9984_RS08900.
- ATP + dADP <=> ADP + dATP in the cytosol. Nucleoside-Diphosphate Kinase (ATP:dADP) (EC 2.7.4.6), encoded by HMPREF9984_RS06670 or ndk.
- ATP + Deoxyuridine => ADP + dUMP + H+ in the cytosol. Deoxyuridine Kinase (ATP:Deoxyuridine) (EC 2.7.1.145, 2.7.1.21), encoded by (WP_002447798.1 or HMPREF9984_RS02050) or WP_001830609.1.
- dUMP + 5,10-Methylenetetrahydrofolate => 7,8-Dihydrofolate + dTMP in the cytosol. Thymidylate Synthase (EC 2.1.1.45), encoded by 979210.3.954_20.peg.
- ATP + dTMP => ADP + dTDP in the cytosol. DTMP Kinase (EC 2.7.4.12, 2.7.4.13, 2.7.4.9), encoded by HMPREF9984_RS00605 or WP_002475382.1.
- AMP + dTTP <=> ADP + dTDP in the cytosol. adenylate kinase (dTTP), encoded by 979210.3.2089_17.peg.
- ATP + dTDP <=> ADP + dTTP in the cytosol. Nucleoside-Diphosphate Kinase (ATP:dTDP) (EC 2.7.4.6), encoded by HMPREF9984_RS06670 or ndk.
- ATP + dUMP <=> ADP + dUDP in the cytosol. ATP:dUMP Phosphotransferase (EC 3.2.1.18), encoded by (WP_002446251.1 or HMPREF9984_RS08900) or WP_002475382.1.
- AMP + dUTP <=> ADP + dUDP in the cytosol. adenylate kinase (dUTP), encoded by 979210.3.2089_17.peg.
- ATP + dUDP <=> ADP + dUTP in the cytosol. Nucleoside-Diphosphate Kinase (ATP:dUDP) (EC 2.7.4.6), encoded by HMPREF9984_RS06670 or ndk.
- Deoxyuridine + phosphate <=> 2-Deoxy-D-ribose 1-phosphate + uracil in the cytosol. Deoxyuridine Phosphorylase (EC 2.4.2.1, 2.4.2.2, 2.4.2.3, 2.4.2.4), encoded by HMPREF9984_RS01955 or (WP_002491189.1 or HMPREF9984_RS01965) or WP_002447810.1.
- Guanosine + H2O => Guanine + D-ribose in the cytosol. Guanosine ribohydrolase (EC 3.2.2.1), encoded by HMPREF9984_RS08280.
- H2O + Inosine => Hypoxanthine + D-ribose in the cytosol. Inosine hydrolase (EC 3.2.2.8), encoded by HMPREF9984_RS08280 or WP_002446654.1.
- ATP + GDP <=> ADP + GTP in the cytosol. Nucleoside-Diphosphate Kinase (ATP:GDP) (EC 2.7.4.6), encoded by HMPREF9984_RS06670 or ndk.
- ATP + dIDP <=> ADP + dITP(4-) in the cytosol. Nucleoside-Diphosphate Kinase (ATP:DIDP) (EC 2.7.4.6), encoded by ndk.
- ATP + UDP <=> ADP + UTP in the cytosol. Nucleoside-Diphosphate Kinase (ATP:UDP) (EC 2.7.4.6), encoded by 979210.3.988_16.peg.
- ATP + Ammonium + UTP => ADP + CTP + 2 H+ + phosphate in the cytosol. CTP Synthase (NH3) (EC 6.3.4.2), encoded by HMPREF9984_RS02015 or (WP_002491158.1 or HMPREF9984_RS10910).
- Cytidine + UTP => CMP + H+ + UDP in the cytosol. UTPcytidine 5-phosphotransferase (EC 2.7.1.48), encoded by HMPREF9984_RS06025 or WP_002446596.1.
- Reduced thioredoxin + UTP => dUTP + H2O + Oxidized thioredoxin in the cytosol. ribonucleoside-triphosphate reductase (UTP) (EC 1.17.4.2), encoded by HMPREF9984_RS04630.
- AMP + UTP <=> ADP + UDP in the cytosol. Uridine triphosphate:AMP phosphotransferase (EC 2.7.4.10), encoded by 979210.3.2089_17.peg.
- ATP + Nucleoside phosphate <=> ADP + Nucleoside diphosphate in the cytosol. ATP:nucleoside-phosphate phosphotransferase, encoded by WP_002446251.1 or HMPREF9984_RS08900.
- Adenosine + phosphate <=> Adenine + alpha-D-Ribose 1-phosphate in the cytosol. Purine-Nucleoside Phosphorylase (Adenosine) (EC 2.4.2.1), encoded by HMPREF9984_RS01955 or WP_002447810.1.
- phosphate + xanthosine <=> alpha-D-Ribose 1-phosphate + Xanthine in the cytosol. Purine-Nucleoside Phosphorylase (Xanthosine) (EC 2.4.2.-, 2.4.2.1), encoded by HMPREF9984_RS01955 or WP_002447810.1.
- ADP + Reduced thioredoxin => dADP + H2O + Oxidized thioredoxin in the cytosol. Ribonucleoside-Diphosphate Reductase (ADP) (EC 1.17.4.1), encoded by unknown gene and HMPREF9984_RS09410 and HMPREF9984_RS09015.
- GDP + Reduced thioredoxin => dGDP + H2O + Oxidized thioredoxin in the cytosol. Ribonucleoside-Diphosphate Reductase (GDP) (EC 1.17.4.1), encoded by HMPREF9984_RS09015 and HMPREF9984_RS09410 and unknown gene.
- AMP + dGTP <=> ADP + dGDP in the cytosol. adenylate kinase (dGTP), encoded by 979210.3.2089_17.peg.
- ATP + dGMP <=> ADP + dGDP in the cytosol. Deoxyguanylate Kinase (dGMP:ATP) (EC 2.7.4.12, 2.7.4.13, 2.7.4.8), encoded by (WP_002446251.1 or HMPREF9984_RS08900) or (WP_002446251.1 or HMPREF9984_RS08900).
- ATP + dGDP <=> ADP + dGTP in the cytosol. Nucleoside-Diphosphate Kinase (ATP:dGDP) (EC 2.7.4.6), encoded by HMPREF9984_RS06670 or ndk.
- Reduced thioredoxin + UDP => dUDP + H2O + Oxidized thioredoxin in the cytosol. Ribonucleoside-Diphosphate Reductase (UDP) (EC 1.17.4.1), encoded by HMPREF9984_RS09410 and HMPREF9984_RS09015 and unknown gene.
- ATP + Reduced thioredoxin => dATP + H2O + Oxidized thioredoxin in the cytosol. ribonucleoside-triphosphate reductase (ATP) (EC 1.17.4.2), encoded by HMPREF9984_RS04630.
- GTP + Reduced thioredoxin => dGTP + H2O + Oxidized thioredoxin in the cytosol. ribonucleoside-triphosphate reductase (GTP) (EC 1.17.4.2), encoded by HMPREF9984_RS04630.
- ATP + H+ + sulfate => 5-adenylyl sulfate(2-) + Diphosphate in the cytosol. Sulfate Adenylyltransferase (EC 2.7.7.4), encoded by 979210.3.1826_4.peg or 979210.3.1828_11.peg.
- 5-adenylyl sulfate(2-) + ATP => ADP + H+ + Phosphoadenosine phosphosulfate in the cytosol. Adenylyl-Sulfate Kinase (EC 2.7.1.25), encoded by 979210.3.1403.peg.
- ATP + Thymidine => ADP + dTMP + H+ in the cytosol. Thymidine Kinase (ATP:Thymidine) (EC 2.7.1.145, 2.7.1.21), encoded by (WP_002447798.1 or HMPREF9984_RS02050) or WP_001830609.1.
- ATP + UMP <=> ADP + UDP in the cytosol. UMP Kinase (EC 2.7.4.14, 2.7.4.22, 2.7.4.4), encoded by (WP_002447334.1 or HMPREF9984_RS01275) or (WP_002446251.1 or HMPREF9984_RS08900).
- ATP + Deoxyguanosine => ADP + dGMP + H+ in the cytosol. ATP:Deoxyguanosine 5-Phosphotransferase (EC 2.7.1.113), encoded by ((HMPREF9984_RS01610 or HMPREF9984_RS01605) and (HMPREF9984_RS01605 or WP_002456016.1 or HMPREF9984_RS01610)) or (HMPREF9984_RS01610 or WP_002456016.1 or HMPREF9984_RS01605).
- Guanosine + H2O + H+ <=> Ammonium + xanthosine in the cytosol. Guanosine Aminohydrolase (EC 3.5.4.15), encoded by HMPREF9984_RS04975.
- H2O + xanthosine => D-ribose + Xanthine in the cytosol. Xanthosine hydrolase (EC 3.2.2.8), encoded by HMPREF9984_RS08280.
- L-aspartate + GTP + IMP => N6-(1,2-Dicarboxyethyl)-AMP + GDP + 2 H+ + phosphate in the cytosol. Adenylosuccinate Synthase (EC 6.3.4.4), encoded by 979210.3.1572.peg.
- Cytidine + ITP(3-) => CMP + H+ + IDP(3-) in the cytosol. ITPcytidine 5-phosphotransferase (EC 2.7.4.14), encoded by WP_002499430.1 or HMPREF9984_RS06630.
- ATP + IDP(3-) <=> ADP + ITP(3-) in the cytosol. Nucleoside-Diphosphate Kinase (ATP:IDP) (EC 2.7.4.6), encoded by HMPREF9984_RS06670 or ndk.
- ATP + GMP <=> ADP + GDP in the cytosol. Guanylate Kinase (GMP:ATP) (EC 2.7.4.8), encoded by (HMPREF9984_RS08900 or WP_002446251.1) or (HMPREF9984_RS08900 or WP_002446251.1).
- GMP + 2 H+ + NADPH => IMP + NADP+ + Ammonium in the cytosol. GMP Reductase (EC 1.7.1.7), encoded by 979210.3.382.peg.
- H2O + IMP + NAD+ => H+ + NADH + Xanthosine 5-phosphate in the cytosol. IMP Dehydrogenase (EC 1.1.1.205), encoded by 979210.3.1487_19.peg.
- ATP + L-glutamine + H2O + Xanthosine 5-phosphate => AMP + L-glutamate + GMP + 2 H+ + Diphosphate in the cytosol. GMP Synthase (EC 6.3.5.2), encoded by 979210.3.1488_17.peg.

Genes: HMPREF9984_RS04950, HMPREF9984_RS11160, 979210.3.2089_17.peg, WP_002447334.1, HMPREF9984_RS01275, HMPREF9984_RS11065, WP_002491624.1, WP_001830774.1, HMPREF9984_RS05680, WP_002490956.1, HMPREF9984_RS06550, 979210.3.1403.peg, 979210.3.1572.peg, HMPREF9984_RS02015, WP_002491158.1, HMPREF9984_RS10910, HMPREF9984_RS06025, WP_002446596.1, WP_002499430.1, HMPREF9984_RS06630, HMPREF9984_RS01610, WP_002456016.1, HMPREF9984_RS01605, WP_002446251.1, HMPREF9984_RS08900, HMPREF9984_RS00605, WP_002475382.1, WP_002447798.1, HMPREF9984_RS02050, WP_001830609.1, HMPREF9984_RS01955, WP_002491189.1, HMPREF9984_RS01965, WP_002447810.1, 979210.3.382.peg, 979210.3.1488_17.peg, HMPREF9984_RS08280, 979210.3.1487_19.peg, WP_002446654.1, HMPREF9984_RS06670, ndk, 979210.3.988_16.peg, HMPREF9984_RS09410, HMPREF9984_RS09015, HMPREF9984_RS04630, 979210.3.1826_4.peg, 979210.3.1828_11.peg, 979210.3.954_20.peg, HMPREF9984_RS04975

Subsystem: Nucleotide interconversion